Path2Models BMID000000140517: Aminoacyl-tRNA biosynthesis
Organism: Polynucleobacter necessarius subsp. necessarius (strain STIR1)
23 reactions and 26 genes.
The model assigns no subsystems; reactions are grouped by the KEGG pathway of their KEGG reaction, so a group may be only a fragment of its pathway. Arrows are two-way because the pipeline did not curate directions.

- (6S)-5,6,7,8-tetrahydrofolate + N-formylmethionyl-tRNA(fMet) ⇌ 10-formyltetrahydrofolate(2-) + Met-tRNA(Met) in the intracellular. 10-Formyltetrahydrofolate:L-methionyl-tRNA N-formyltransferase (EC 2.1.2.9), encoded by Pnec_0438 or Pnec_1777.
- H(+) + diphosphate(3-) + AMP + Met-tRNA(Met) ⇌ ATP + L-methionine zwitterion + tRNA(Met) in the intracellular. L-Methionine:tRNAMet ligase (AMP-forming) (EC 6.1.1.10), encoded by Pnec_1209.
- H(+) + ATP + L-cysteine zwitterion + tRNA(Cys) ⇌ diphosphate(3-) + AMP + L-cysteinyl-tRNA(Cys) in the intracellular. L-Cysteine:tRNA(Cys) ligase (AMP-forming) (EC 6.1.1.16), encoded by Pnec_0980.
- ATP + L-glutamate + tRNA(Glu) ⇌ diphosphate(3-) + AMP + L-glutamyl-tRNA(Glu) in the intracellular. L-glutamate:tRNA(Glu) ligase (AMP-forming) (EC 6.1.1.17, 6.1.1.24), encoded by Pnec_0894.
- H2O + ATP + L-glutamine zwitterion + L-glutamyl-tRNA(Glu) ⇌ 2 H(+) + ADP + L-glutamate + Gln-tRNA(Gln) + phosphate in the intracellular. Glu-tRNA(Gln):L-glutamine amido-ligase(ADP-forming) (EC 6.3.5.7), encoded by Pnec_1735 or Pnec_1736 or Pnec_1737.
- H(+) + diphosphate(3-) + AMP + Gln-tRNA(Gln) ⇌ ATP + L-glutamine zwitterion + tRNA(Gln) in the intracellular. L-Glutamine:tRNA(Gln) ligase (AMP-forming) (EC 6.1.1.18), encoded by Pnec_1440.
- H2O + ATP + L-glutamine zwitterion + L-aspartyl-tRNA(Asn) ⇌ 2 H(+) + ADP + L-glutamate + Asn-tRNA(Asn) + phosphate in the intracellular. Asp-tRNA(Asn):L-glutamine amido-ligase (ADP-forming) (EC 6.3.5.6), encoded by Pnec_1735 or Pnec_1736 or Pnec_1737.
- H(+) + diphosphate(3-) + AMP + L-isoleucyl-tRNA(Ile) ⇌ L-isoleucine zwitterion + ATP + tRNA(Ile) in the intracellular. L-Isoleucine:tRNA(Ile) ligase (AMP-forming) (EC 6.1.1.5), encoded by Pnec_1458.
- H(+) + diphosphate(3-) + AMP + L-histidyl-tRNA(His) ⇌ L-histidine zwitterion + ATP + tRNA(His) in the intracellular. L-Histidine:tRNA(His) ligase (AMP-forming) (EC 6.1.1.21), encoded by Pnec_0665.
- H(+) + diphosphate(3-) + AMP + L-phenylalanyl-tRNA(Phe) ⇌ ATP + tRNA(Phe) + L-phenylalanine in the intracellular. L-Phenylalanine:tRNA(Ala) ligase (AMP-forming) (EC 6.1.1.20), encoded by Pnec_1005 or Pnec_1006.
- 2 H(+) + diphosphate(3-) + AMP + Arg-tRNA(Arg) ⇌ ATP + L-argininium(1+) + tRNA(Arg) in the intracellular. L-Arginine:tRNA(Arg) ligase (AMP-forming) (EC 6.1.1.19), encoded by Pnec_1686.
- H(+) + diphosphate(3-) + AMP + glycyl-tRNA(Gly) ⇌ glycine + ATP + tRNA(Gly) in the intracellular. glycine:tRNA(Gly) ligase (AMP-forming) (EC 6.1.1.14), encoded by Pnec_1567 or Pnec_1568.
- ATP + L-aspartate(1-) + tRNA(Asp) ⇌ diphosphate(3-) + AMP + L-aspartyl-tRNA(Asn) in the intracellular. L-Aspartate:tRNA(Asp) ligase (AMP-forming) (EC 6.1.1.12, 6.1.1.23), encoded by Pnec_1597.
- H(+) + diphosphate(3-) + AMP + L-seryl-tRNA(Ser) ⇌ ATP + L-serine + tRNA(Ser) in the intracellular. L-Serine:tRNA(Ser) ligase (AMP-forming) (EC 6.1.1.11), encoded by Pnec_1159.
- H(+) + ATP + L-serine + tRNA(Sec) ⇌ diphosphate(3-) + AMP + L-seryl-tRNA(Sec) in the intracellular. L-serine:tRNASec ligase (AMP-forming) (EC 6.1.1.11), encoded by Pnec_1159.
- H(+) + diphosphate(3-) + AMP + L-valyl-tRNA(Val) ⇌ L-valine zwitterion + ATP + tRNA(Val) in the intracellular. L-Valine:tRNAVal ligase (AMP-forming) (EC 6.1.1.9), encoded by Pnec_1434.
- H(+) + diphosphate(3-) + AMP + Ala-tRNA(Ala) ⇌ ATP + L-alanine zwitterion + tRNA(Ala) in the intracellular. L-Alanine:tRNA(Ala) ligase (AMP-forming) (EC 6.1.1.7), encoded by Pnec_1437.
- H(+) + ATP + L-lysinium(1+) + MNXM95609 ⇌ diphosphate(3-) + AMP + L-lysyl-tRNA(Lys) in the intracellular. L-Lysine:tRNALys ligase (AMP-forming) (EC 6.1.1.6), encoded by Pnec_0485.
- H(+) + diphosphate(3-) + AMP + Leu-tRNA(Leu) ⇌ L-leucine zwitterion + ATP + tRNA(Leu) in the intracellular. L-Leucine:tRNA(Leu) ligase (AMP-forming) (EC 6.1.1.4), encoded by Pnec_0254.
- H(+) + diphosphate(3-) + AMP + L-threonyl-tRNA(Thr) ⇌ L-threonine zwitterion + ATP + tRNA(Thr) in the intracellular. L-Threonine:tRNA(Thr) ligase (AMP-forming) (EC 6.1.1.3), encoded by Pnec_1010.
- H(+) + diphosphate(3-) + AMP + L-tryptophyl-tRNA(Trp) ⇌ ATP + tRNA(Trp) + L-tryptophan zwitterion in the intracellular. L-Tryptophan -tRNA(Trp) ligase (AMP-forming) (EC 6.1.1.2), encoded by Pnec_0993.
- H(+) + diphosphate(3-) + AMP + L-tyrosyl-tRNA(Tyr) ⇌ ATP + L-tyrosine zwitterion + tRNA(Tyr) in the intracellular. L-Tyrosine:tRNA(Tyr) ligase (AMP-forming) (EC 6.1.1.1), encoded by Pnec_1585.
- H(+) + diphosphate(3-) + AMP + L-prolyl-tRNA(Pro) ⇌ L-proline + ATP + tRNA(Pro) in the intracellular. L-proline:tRNA(Pro) ligase (AMP-forming) (EC 6.1.1.15), encoded by Pnec_0218.